Pathway: Biosynthesis of various plant secondary metabolites - Pseudomonas sp. KU43P
KEGG pathway pskp00999
Organism: Pseudomonas sp. KU43P (Prokaryotes > Bacteria > other Gammaproteobacteria > Pseudomonas)
Projected from a reference pathway through KEGG orthologs, so not all of it need apply to this organism.
Only part of this genome's gene assignments is listed here.
Class: Metabolism > Biosynthesis of other secondary metabolites

Reactions:
L-Methionine => S-Adenosyl-L-methionine. Orthophosphate + Diphosphate + S-Adenosyl-L-methionine <=> ATP + L-Methionine + H2O (R00177, EC 2.5.1.6). Catalysed by S-adenosylmethionine synthetase: metK (KU43P_04410).
3-Dehydroshikimate => 3,5-Dehydroshikimate. 3-Dehydroshikimate + NADP+ <=> 3,5-Dehydroshikimate + NADPH + H+ (R12885, EC 1.1.1.25). Catalysed by shikimate dehydrogenase: aroE_1 (KU43P_00310), aroE_3 (KU43P_32710).
